Pathway: Biotin metabolism - Coxiella burnetii RSA 493
KEGG pathway cbu00780
Organism: Coxiella burnetii RSA 493 (Prokaryotes > Bacteria > other Gammaproteobacteria > Coxiella)
Genes are placed on KEGG's reference pathway by orthology. The organism may not use every step.
Class: Metabolism > Metabolism of cofactors and vitamins

[Biotin biosynthesis, pimeloyl-ACP/CoA => biotin (module M00123, complete in this genome)]
(1) Pimeloyl-[acyl-carrier protein] => 8-Amino-7-oxononanoate. Pimeloyl-[acyl-carrier protein] + L-Alanine <=> 8-Amino-7-oxononanoate + Acyl-carrier protein + CO2 (R10124, EC 2.3.1.47). Catalysed by 8-amino-7-oxononanoate synthase: bioF (CBU_1006).
(2) New starting compound: Pimeloyl-CoA => 8-Amino-7-oxononanoate. Pimeloyl-CoA + L-Alanine <=> 8-Amino-7-oxononanoate + CoA + CO2 (R03210, EC 2.3.1.47). Catalysed by 8-amino-7-oxononanoate synthase: bioF.
(3) 8-Amino-7-oxononanoate => 7,8-Diaminononanoate. S-Adenosyl-L-methionine + 8-Amino-7-oxononanoate <=> S-Adenosyl-4-methylthio-2-oxobutanoate + 7,8-Diaminononanoate (R03231, EC 2.6.1.62). Catalysed by adenosylmethionine---8-amino-7-oxononanoate aminotransferase: bioA (CBU_1008).
(4) 7,8-Diaminononanoate => Dethiobiotin. ATP + 7,8-Diaminononanoate + CO2 <=> ADP + Orthophosphate + Dethiobiotin (R03182, EC 6.3.3.3). Catalysed by dethiobiotin synthetase: bioD (CBU_1003).
(5) Dethiobiotin => Biotin. Dethiobiotin + Sulfur donor + 2 S-Adenosyl-L-methionine + 2 e- + 2 H+ <=> Biotin + 2 L-Methionine + 2 5'-Deoxyadenosine (R01078, EC 2.8.1.6). Catalysed by biotin synthase: bioB (CBU_1007).

[Pimeloyl-ACP biosynthesis, BioC-BioH pathway, malonyl-ACP => pimeloyl-ACP (module M00572, partly present)]
(1) Malonyl-[acyl-carrier protein] => Malonyl-[acp] methyl ester. S-Adenosyl-L-methionine + Malonyl-[acyl-carrier protein] <=> S-Adenosyl-L-homocysteine + Malonyl-[acp] methyl ester (R09543, EC 2.1.1.197). Catalysed by malonyl-CoA O-methyltransferase: bioC.1 (CBU_0467), bioC.2 (CBU_1004).
(2) Malonyl-[acp] methyl ester => 3-Ketoglutaryl-[acp] methyl ester. Malonyl-[acp] methyl ester + Malonyl-[acyl-carrier protein] <=> 3-Ketoglutaryl-[acp] methyl ester + CO2 + Acyl-carrier protein (R10115, EC 2.3.1.179). Catalysed by 3-oxoacyl-[acyl-carrier-protein] synthase II: fabF (CBU_0497).
(3) 3-Ketoglutaryl-[acp] methyl ester => 3-Hydroxyglutaryl-[acp] methyl ester. 3-Ketoglutaryl-[acp] methyl ester + NADPH + H+ <=> 3-Hydroxyglutaryl-[acp] methyl ester + NADP+ (R10116, EC 1.1.1.100). Catalysed by 3-oxoacyl-[acyl-carrier protein] reductase: CBU_1514, fabG (CBU_0495), CBU_0702.
(4) 3-Hydroxyglutaryl-[acp] methyl ester => Enoylglutaryl-[acp] methyl ester. 3-Hydroxyglutaryl-[acp] methyl ester <=> Enoylglutaryl-[acp] methyl ester + H2O (R10117, EC 4.2.1.59). Catalysed by 3-hydroxyacyl-[acyl-carrier-protein] dehydratase: CBU_0036, fabZ (CBU_0614).
(5) Enoylglutaryl-[acp] methyl ester => Glutaryl-[acp] methyl ester. Reaction R10118. No gene is listed for this step.
(6) Glutaryl-[acp] methyl ester => 3-Ketopimeloyl-[acp] methyl ester. Glutaryl-[acp] methyl ester + Malonyl-[acyl-carrier protein] <=> 3-Ketopimeloyl-[acp] methyl ester + CO2 + Acyl-carrier protein (R10119, EC 2.3.1.179). Catalysed by 3-oxoacyl-[acyl-carrier-protein] synthase II: fabF.
(7) 3-Ketopimeloyl-[acp] methyl ester => 3-Hydroxypimeloyl-[acp] methyl ester. 3-Ketopimeloyl-[acp] methyl ester + NADPH + H+ <=> 3-Hydroxypimeloyl-[acp] methyl ester + NADP+ (R10120, EC 1.1.1.100). Catalysed by 3-oxoacyl-[acyl-carrier protein] reductase: CBU_1514, fabG, CBU_0702.
(8) 3-Hydroxypimeloyl-[acp] methyl ester => Enoylpimeloyl-[acp] methyl ester. 3-Hydroxypimeloyl-[acp] methyl ester <=> Enoylpimeloyl-[acp] methyl ester + H2O (R10121, EC 4.2.1.59). Catalysed by 3-hydroxyacyl-[acyl-carrier-protein] dehydratase: CBU_0036, fabZ.
(9) Enoylpimeloyl-[acp] methyl ester => Pimeloyl-[acyl-carrier protein] methyl ester. Reaction R10122. No gene is listed for this step.
(10) Pimeloyl-[acyl-carrier protein] methyl ester => Pimeloyl-[acyl-carrier protein]. Pimeloyl-[acyl-carrier protein] methyl ester + H2O <=> Pimeloyl-[acyl-carrier protein] + Methanol (R09725, EC 3.1.1.85). Catalysed by pimeloyl-[acyl-carrier protein] methyl ester esterase: bioH (CBU_1005).

[Further reactions]
  8-Amino-7-(carboxyamino)nonanoate => Dethiobiotin. 8-Amino-7-(carboxyamino)nonanoate + ATP <=> Dethiobiotin + ADP + Orthophosphate (R12934, EC 6.3.3.3). Catalysed by dethiobiotin synthetase: bioD.
  Biotin => Biotinyl-5'-AMP. ATP + Biotin <=> Diphosphate + Biotinyl-5'-AMP (R01074, EC 6.3.4.15). Catalysed by BirA family transcriptional regulator, biotin operon repressor / biotin---[acetyl-CoA-carboxylase] ligase: birA (CBU_1002).
  Biotinyl-5'-AMP => Holo-[carboxylase]. Biotinyl-5'-AMP + Apo-[carboxylase] <=> AMP + Holo-[carboxylase] (R05145, EC 6.3.4.15). Catalysed by BirA family transcriptional regulator, biotin operon repressor / biotin---[acetyl-CoA-carboxylase] ligase: birA.

[Modules complete in this genome]
  Biotin biosynthesis, pimeloyl-ACP/CoA => biotin (M00123)
